# Metabolic pathways - Xylophilus rhododendri (part 5 of 8)
KEGG pathway xyk01100
Organism: Xylophilus rhododendri (Prokaryotes > Bacteria > Betaproteobacteria > Xylophilus)
Projected from a reference pathway through KEGG orthologs, so not all of it need apply to this organism.

Purine degradation, xanthine => urea (module M00546, partly present)
Step 6: Allantoate <=> Urea. Reaction R02422. No gene is listed for this step.

Molybdenum cofactor biosynthesis, GTP => molybdenum cofactor (module M00880, partly present)
Step 1: GTP <=> (8S)-3',8-Cyclo-7,8-dihydroguanosine 5'-triphosphate. GTP + S-Adenosyl-L-methionine + Reduced acceptor <=> (8S)-3',8-Cyclo-7,8-dihydroguanosine 5'-triphosphate + 5'-Deoxyadenosine + L-Methionine + Acceptor (R09394, EC 4.1.99.22). Catalysed by GTP 3',8-cyclase: moaA (GT347_02260).
Step 2: (8S)-3',8-Cyclo-7,8-dihydroguanosine 5'-triphosphate <=> Precursor Z. Reaction R11372. No gene is listed for this step.
Step 3: Precursor Z <=> Molybdopterin. Precursor Z + 2 Thiocarboxy-[sulfur-carrier protein] <=> Molybdopterin + 2 Sulfur-carrier protein (R09395, EC 2.8.1.12). Catalysed by molybdopterin synthase catalytic subunit: GT347_23850.
Step 4: Molybdopterin <=> Adenylated molybdopterin. ATP + Molybdopterin <=> Diphosphate + Adenylated molybdopterin (R09726, EC 2.7.7.75). Catalysed by molybdopterin adenylyltransferase: GT347_25960.
Step 5: Adenylated molybdopterin <=> Molybdoenzyme molybdenum cofactor. Adenylated molybdopterin + Molybdate <=> Molybdoenzyme molybdenum cofactor + AMP + H2O (R09735, EC 2.10.1.1). Catalysed by molybdopterin molybdotransferase: GT347_23840.

CDP-Tyv biosynthesis, Glc-1P => CDP-Par => CDP-Tyv (module M01029, partly present)
Step 1: D-Glucose 1-phosphate <=> CDP-glucose. CTP + D-Glucose 1-phosphate <=> Diphosphate + CDP-glucose (R00956, EC 2.7.7.33). Catalysed by glucose-1-phosphate cytidylyltransferase: rfbF (GT347_20535).
Step 2: CDP-glucose <=> CDP-4-dehydro-6-deoxy-D-glucose. CDP-glucose <=> CDP-4-dehydro-6-deoxy-D-glucose + H2O (R02426, EC 4.2.1.45). Catalysed by CDP-glucose 4,6-dehydratase: rfbG (GT347_20540).
Step 3: CDP-4-dehydro-6-deoxy-D-glucose <=> CDP-4-dehydro-3,6-dideoxy-D-glucose. CDP-4-dehydro-3,6-dideoxy-D-glucose + NAD+ + H2O <=> CDP-4-dehydro-6-deoxy-D-glucose + NADH + H+ (R03391, EC 1.17.1.1). Catalysed by CDP-4-dehydro-6-deoxyglucose reductase, E3: GT347_03525, GT347_11680, GT347_20530; CDP-4-dehydro-6-deoxyglucose reductase, E1: rfbH (GT347_20545). Alternatively: CDP-4-dehydro-3,6-dideoxy-D-glucose + NADP+ + H2O <=> CDP-4-dehydro-6-deoxy-D-glucose + NADPH + H+ (R03392, EC 1.17.1.1). Catalysed by CDP-4-dehydro-6-deoxyglucose reductase, E3: GT347_03525, GT347_11680, GT347_20530; CDP-4-dehydro-6-deoxyglucose reductase, E1: rfbH.
Step 4: CDP-4-dehydro-3,6-dideoxy-D-glucose <=> CDP-3,6-dideoxy-D-glucose. Reaction R04265. No gene is listed for this step.
Step 5: CDP-3,6-dideoxy-D-glucose <=> CDP-3,6-dideoxy-D-mannose. Reaction R04266. No gene is listed for this step.

Tyrosine biosynthesis, chorismate => HPP => tyrosine (module M00025, partly present)
Step 1: Chorismate <=> Prephenate (R01715, EC 5.4.99.5). Catalysed by chorismate mutase / prephenate dehydratase: pheA (GT347_19405).
Step 2: Prephenate <=> 3-(4-Hydroxyphenyl)pyruvate. Prephenate + NAD+ <=> 3-(4-Hydroxyphenyl)pyruvate + CO2 + NADH + H+ (R01728, EC 1.3.1.12). Catalysed by prephenate dehydrogenase: GT347_19400.
Step 3: 3-(4-Hydroxyphenyl)pyruvate <=> L-Tyrosine. Reaction R00734 (GT347_11390, GT347_11450, GT347_16620, GT347_16740, GT347_22090, GT347_22365, GT347_02995, GT347_09455), as in step 1 of module M00044.

Methionine degradation (module M00035, partly present)
Step 1: L-Methionine <=> S-Adenosyl-L-methionine. Orthophosphate + Diphosphate + S-Adenosyl-L-methionine <=> ATP + L-Methionine + H2O (R00177, EC 2.5.1.6). Catalysed by S-adenosylmethionine synthetase: GT347_09690.
Step 2: S-Adenosyl-L-methionine <=> S-Adenosyl-L-homocysteine. S-Adenosyl-L-methionine + DNA cytosine <=> S-Adenosyl-L-homocysteine + 5-Methylcytosine in DNA (R04858, EC 2.1.1.37). Catalysed by DNA (cytosine-5)-methyltransferase 1: GT347_20085.
Step 3: S-Adenosyl-L-homocysteine <=> L-Homocysteine. S-Adenosyl-L-homocysteine + H2O <=> Adenosine + L-Homocysteine (R00192, EC 3.13.2.1). Catalysed by adenosylhomocysteinase: GT347_17435.
Step 4: L-Serine + L-Homocysteine <=> L-Cystathionine. Reaction R01290. No gene is listed for this step.

C1-unit interconversion, prokaryotes (module M00140, partly present)
Step 1: Tetrahydrofolate <=> 5,10-Methylenetetrahydrofolate. Reaction R00945 (GT347_14145, GT347_19795), as in step 1 of module M00346.
Step 2: 5,10-Methylenetetrahydrofolate <=> 5,10-Methenyltetrahydrofolate. 5,10-Methylenetetrahydrofolate + NADP+ <=> 5,10-Methenyltetrahydrofolate + NADPH (R01220, EC 1.5.1.5). Catalysed by methylenetetrahydrofolate dehydrogenase (NADP+) / methenyltetrahydrofolate cyclohydrolase: folD (GT347_03795).
Step 3: 5,10-Methenyltetrahydrofolate <=> 10-Formyltetrahydrofolate. 5,10-Methenyltetrahydrofolate + H2O <=> 10-Formyltetrahydrofolate + H+ (R01655, EC 3.5.4.9). Catalysed by methylenetetrahydrofolate dehydrogenase (NADP+) / methenyltetrahydrofolate cyclohydrolase: folD.
Step 4: 10-Formyltetrahydrofolate <=> Tetrahydrofolate. Reaction R00943. No gene is listed for this step.

Entner-Doudoroff pathway, glucose-6P => glyceraldehyde-3P + pyruvate (module M00008, partly present)
Step 1: beta-D-Glucose 6-phosphate <=> D-Glucono-1,5-lactone 6-phosphate. Reaction R02736 (zwf), as in step 1 of module M00004.
Step 2: D-Glucono-1,5-lactone 6-phosphate <=> 6-Phospho-D-gluconate. Reaction R02035. No gene is listed for this step.
Step 3: 6-Phospho-D-gluconate <=> 2-Dehydro-3-deoxy-6-phospho-D-gluconate. 6-Phospho-D-gluconate <=> 2-Dehydro-3-deoxy-6-phospho-D-gluconate + H2O (R02036, EC 4.2.1.12). Catalysed by phosphogluconate dehydratase: GT347_03640.
Step 4: 2-Dehydro-3-deoxy-6-phospho-D-gluconate <=> D-Glyceraldehyde 3-phosphate + Pyruvate (R05605, EC 4.1.2.14). Catalysed by 2-dehydro-3-deoxyphosphogluconate aldolase / (4S)-4-hydroxy-2-oxoglutarate aldolase: eda (GT347_03635).

Assimilatory sulfate reduction, sulfate => H2S (module M00176, partly present)
Step 1: Sulfate <=> Adenylyl sulfate. ATP + Sulfate <=> Diphosphate + Adenylyl sulfate (R00529, EC 2.7.7.4). Catalysed by sulfate adenylyltransferase subunit 1: GT347_00375; sulfate adenylyltransferase subunit 2: cysD (GT347_00370).
Step 2: Adenylyl sulfate <=> 3'-Phosphoadenylyl sulfate. Reaction R00509. No gene is listed for this step.
Step 3: 3'-Phosphoadenylyl sulfate <=> Sulfite. Thioredoxin + 3'-Phosphoadenylyl sulfate <=> Thioredoxin disulfide + Sulfite + Adenosine 3',5'-bisphosphate (R02021, EC 1.8.4.8). Catalysed by phosphoadenosine phosphosulfate reductase: GT347_00365.
Step 4: Sulfite <=> Hydrogen sulfide. Hydrogen sulfide + 3 NADP+ + 3 H2O <=> Sulfite + 3 NADPH + 3 H+ (R00858, EC 1.8.1.2). Catalysed by sulfite reductase (NADPH) flavoprotein alpha-component: GT347_20745; sulfite reductase (NADPH) hemoprotein beta-component: GT347_00355.

Isoleucine biosynthesis, pyruvate => 2-oxobutanoate (module M00535, partly present)
Step 1: Pyruvate <=> (R)-2-Methylmalate. Reaction R07399. No gene is listed for this step.
Step 2: (R)-2-Methylmalate <=> 2-Methylmaleate. (R)-2-Methylmalate <=> 2-Methylmaleate + H2O (R03896, EC 4.2.1.35). Catalysed by 3-isopropylmalate/(R)-2-methylmalate dehydratase large subunit: GT347_05150, GT347_05945, leuC, GT347_26935; 3-isopropylmalate/(R)-2-methylmalate dehydratase small subunit: GT347_05950, GT347_17705, GT347_19055, leuD.
Step 3: 2-Methylmaleate <=> D-erythro-3-Methylmalate. 2-Methylmaleate + H2O <=> D-erythro-3-Methylmalate (R03898, EC 4.2.1.35). Catalysed by 3-isopropylmalate/(R)-2-methylmalate dehydratase large subunit: GT347_05150, GT347_05945, leuC, GT347_26935; 3-isopropylmalate/(R)-2-methylmalate dehydratase small subunit: GT347_05950, GT347_17705, GT347_19055, leuD.
Step 4: D-erythro-3-Methylmalate <=> 2-Oxobutanoate. 2-Oxobutanoate + CO2 + NADH + H+ <=> D-erythro-3-Methylmalate + NAD+ (R00994, EC 1.1.1.85). Catalysed by 3-isopropylmalate dehydrogenase: GT347_10945, leuB, GT347_24995, GT347_26830.

Und-P-alpha-L-Ara4N biosynthesis, UDP-Glc => UDP-L-Ara4FN => Und-P-alpha-L-Ara4N (module M00761, partly present)
Step 1: UDP-glucose <=> UDP-glucuronate. UDP-glucose + H2O + 2 NAD+ <=> UDP-glucuronate + 2 NADH + 2 H+ (R00286, EC 1.1.1.22). Catalysed by UDPglucose 6-dehydrogenase: GT347_19495.
Step 2: UDP-glucuronate <=> UDP-L-Ara4O. Reaction R07658. No gene is listed for this step.
Step 3: UDP-L-Ara4O <=> UDP-L-Ara4N. Reaction R07659. No gene is listed for this step.
Step 4: UDP-L-Ara4N <=> UDP-L-Ara4FN. Reaction R07660. No gene is listed for this step.
Step 5: UDP-L-Ara4FN <=> Undecaprenyl phosphate alpha-L-Ara4FN. UDP-L-Ara4FN + di-trans,poly-cis-Undecaprenyl phosphate <=> Undecaprenyl phosphate alpha-L-Ara4FN + UDP (R07661, EC 2.4.2.53). Catalysed by undecaprenyl-phosphate 4-deoxy-4-formamido-L-arabinose transferase: GT347_21540.
Step 6: Undecaprenyl phosphate alpha-L-Ara4FN <=> Undecaprenyl phosphate alpha-L-Ara4N. Undecaprenyl phosphate alpha-L-Ara4FN + H2O <=> Undecaprenyl phosphate alpha-L-Ara4N + Formate (R07662, EC 3.5.1.-). Catalysed by undecaprenyl phosphate-alpha-L-ara4FN deformylase: GT347_21555.

Hydroxyproline degradation, trans-4-hydroxy-L-proline => 2-oxoglutarate (module M00948, partly present)
Step 1: Hydroxyproline <=> cis-4-Hydroxy-D-proline (R03296, EC 5.1.1.8). Catalysed by 4-hydroxyproline epimerase: GT347_16785.
Step 2: cis-4-Hydroxy-D-proline <=> 1-Pyrroline-4-hydroxy-2-carboxylate. Reaction R11428. No gene is listed for this step.
Step 3: 1-Pyrroline-4-hydroxy-2-carboxylate <=> 2,5-Dioxopentanoate. 1-Pyrroline-4-hydroxy-2-carboxylate + H2O <=> 2,5-Dioxopentanoate + Ammonia (R02280, EC 3.5.4.22). Catalysed by 1-pyrroline-4-hydroxy-2-carboxylate deaminase: GT347_16790.
Step 4: 2,5-Dioxopentanoate <=> 2-Oxoglutarate. 2,5-Dioxopentanoate + NADP+ + H2O <=> 2-Oxoglutarate + NADPH + H+ (R00264, EC 1.2.1.3). Catalysed by aldehyde dehydrogenase (NAD+): GT347_06370, GT347_17840, GT347_24990.

Thiamine salvage pathway, HMP/HET => TMP (module M00899, partly present)
Step 1: 5-(2-Hydroxyethyl)-4-methylthiazole <=> 4-Methyl-5-(2-phosphooxyethyl)thiazole. Reaction R04448. No gene is listed for this step.
Step 2: New starting compound: 4-Amino-5-hydroxymethyl-2-methylpyrimidine <=> 4-Amino-2-methyl-5-(phosphooxymethyl)pyrimidine. ATP + 4-Amino-5-hydroxymethyl-2-methylpyrimidine <=> ADP + 4-Amino-2-methyl-5-(phosphooxymethyl)pyrimidine (R03471, EC 2.7.1.49). Catalysed by hydroxymethylpyrimidine/phosphomethylpyrimidine kinase: GT347_09910; hydroxymethylpyrimidine kinase / phosphomethylpyrimidine kinase / thiamine-phosphate diphosphorylase: thiD.
Step 3: 4-Amino-2-methyl-5-(phosphooxymethyl)pyrimidine <=> 4-Amino-5-hydroxymethyl-2-methylpyrimidine diphosphate. Reaction R04509 (GT347_09910, thiD), as in step 7 of module M00895.
Step 4: 4-Amino-5-hydroxymethyl-2-methylpyrimidine diphosphate + 4-Methyl-5-(2-phosphooxyethyl)thiazole <=> Thiamin monophosphate. 4-Amino-5-hydroxymethyl-2-methylpyrimidine diphosphate + 4-Methyl-5-(2-phosphooxyethyl)thiazole <=> Diphosphate + Thiamin monophosphate (R03223, EC 2.5.1.3). Catalysed by hydroxymethylpyrimidine kinase / phosphomethylpyrimidine kinase / thiamine-phosphate diphosphorylase: thiD.

C10-C20 isoprenoid biosynthesis, bacteria (module M00364, partly present)
Step 1: Dimethylallyl diphosphate + Isopentenyl diphosphate <=> Geranyl diphosphate. Dimethylallyl diphosphate + Isopentenyl diphosphate <=> Diphosphate + Geranyl diphosphate (R01658, EC 2.5.1.1). Catalysed by farnesyl diphosphate synthase: GT347_24165.
Step 2: Geranyl diphosphate + Isopentenyl diphosphate <=> trans,trans-Farnesyl diphosphate. Geranyl diphosphate + Isopentenyl diphosphate <=> Diphosphate + trans,trans-Farnesyl diphosphate (R02003, EC 2.5.1.10). Catalysed by farnesyl diphosphate synthase: GT347_24165.
Step 3: trans,trans-Farnesyl diphosphate + Isopentenyl diphosphate <=> Geranylgeranyl diphosphate. Reaction R02061. No gene is listed for this step.

Assimilatory nitrate reduction, nitrate => ammonia (module M00531, partly present)
Step 1: Nitrate <=> Nitrite. Nitrite + Acceptor + H2O <=> Nitrate + Reduced acceptor (R00798, EC 1.7.99.-). Catalysed by assimilatory nitrate reductase catalytic subunit: GT347_26090.
Step 2: Nitrite <=> Ammonia. Ammonia + 3 NAD+ + 2 H2O <=> Nitrite + 3 NADH + 3 H+ (R00787, EC 1.7.1.15). Catalysed by nitrite reductase (NADH) large subunit: nirB (GT347_21485); nitrite reductase (NADH) small subunit: nirD (GT347_21480).

GDP-DDmanHep biosynthesis, sedoheptulose-7P => GDP-DDmanHep (module M01028, partly present)
Step 1: Sedoheptulose 7-phosphate <=> D-glycero-alpha-D-manno-Heptose 7-phosphate (R09769, EC 5.3.1.28). Catalysed by D-sedoheptulose 7-phosphate isomerase: GT347_10550.
Step 2: D-glycero-alpha-D-manno-Heptose 7-phosphate <=> D-glycero-alpha-D-manno-Heptose 1,7-bisphosphate. Reaction R09770. No gene is listed for this step.
Step 3: D-glycero-alpha-D-manno-Heptose 1,7-bisphosphate <=> D-glycero-alpha-D-manno-Heptose 1-phosphate. D-glycero-alpha-D-manno-Heptose 1,7-bisphosphate + H2O <=> D-glycero-alpha-D-manno-Heptose 1-phosphate + Orthophosphate (R09771, EC 3.1.3.83). Catalysed by D-glycero-D-manno-heptose 1,7-bisphosphate phosphatase: gmhB.
Step 4: D-glycero-alpha-D-manno-Heptose 1-phosphate <=> GDP-D-glycero-alpha-D-manno-heptose. Reaction R09772. No gene is listed for this step.

Further reactions
  3-Hydroxypropionyl-CoA <=> Propenoyl-CoA. 3-Hydroxypropionyl-CoA <=> Propenoyl-CoA + H2O (R03045, EC 4.2.1.17). Catalysed by enoyl-CoA hydratase: GT347_16565.
  Propanoyl-CoA <=> (S)-Methylmalonyl-CoA. ATP + Propanoyl-CoA + HCO3- <=> ADP + Orthophosphate + (S)-Methylmalonyl-CoA (R01859, EC 6.4.1.3). Catalysed by acetyl-CoA/propionyl-CoA/long-chain acyl-CoA carboxylase, biotin carboxylase, biotin carboxyl carrier protein: GT347_17610.
  (R)-Methylmalonyl-CoA <=> Succinyl-CoA (R00833, EC 5.4.99.2). Catalysed by methylmalonyl-CoA mutase: scpA (GT347_24940).
  2-Methylfumaryl-CoA <=> 3-Methylfumaryl-CoA (R09283, EC 5.4.1.3). Catalysed by 2-methylfumaryl-CoA isomerase: GT347_20755.
  3-Methylfumaryl-CoA <=> (3S)-Citramalyl-CoA. 3-Methylfumaryl-CoA + H2O <=> (3S)-Citramalyl-CoA (R09282, EC 4.2.1.153). Catalysed by 3-methylfumaryl-CoA hydratase: GT347_01945.
  (3S)-Citramalyl-CoA <=> Acetyl-CoA + Pyruvate (R00237, EC 4.1.3.25). Catalysed by malyl-CoA/(S)-citramalyl-CoA lyase: GT347_12545; (S)-citramalyl-CoA lyase: GT347_04005.
  2-Hydroxymuconate <=> gamma-Oxalocrotonate (R03966, EC 5.3.2.6). Catalysed by 4-oxalocrotonate tautomerase: GT347_12170.
  2-Hydroxy-5-methyl-cis,cis-muconate <=> 2-Oxo-5-methyl-cis-muconate (R05389, EC 5.3.2.6). Catalysed by 4-oxalocrotonate tautomerase: GT347_12170.
  3-Oxo-OPC8-CoA <=> OPC6-CoA. OPC6-CoA + Acetyl-CoA <=> CoA + 3-Oxo-OPC8-CoA (R07891, EC 2.3.1.16). Catalysed by acetyl-CoA acyltransferase: GT347_22325.
  3-Oxo-OPC6-CoA <=> OPC4-CoA. OPC4-CoA + Acetyl-CoA <=> CoA + 3-Oxo-OPC6-CoA (R07895, EC 2.3.1.16). Catalysed by acetyl-CoA acyltransferase: GT347_22325.
  3-Oxo-OPC4-CoA <=> (+)-7-Isojasmonic acid CoA. (+)-7-Isojasmonic acid CoA + Acetyl-CoA <=> CoA + 3-Oxo-OPC4-CoA (R07899, EC 2.3.1.16). Catalysed by acetyl-CoA acyltransferase: GT347_22325.
  Acetoacetyl-CoA <=> (R)-3-Hydroxybutanoyl-CoA. (R)-3-Hydroxybutanoyl-CoA + NADP+ <=> Acetoacetyl-CoA + NADPH + H+ (R01977, EC 1.1.1.36). Catalysed by acetoacetyl-CoA reductase: phbB (GT347_04110).
  (2S)-Methylsuccinyl-CoA <=> 2-Methylfumaryl-CoA. (2S)-Methylsuccinyl-CoA + Electron-transferring flavoprotein <=> 2-Methylfumaryl-CoA + Reduced electron-transferring flavoprotein (R09293, EC 1.3.8.12). Catalysed by (2S)-methylsuccinyl-CoA dehydrogenase: GT347_20760.
  D-Erythrose 4-phosphate + Glycerone phosphate <=> Sedoheptulose 1,7-bisphosphate. Sedoheptulose 1,7-bisphosphate <=> Glycerone phosphate + D-Erythrose 4-phosphate (R01829, EC 4.1.2.13). Catalysed by fructose-bisphosphate aldolase, class II: GT347_13625.
  S-Adenosylmethioninamine <=> 5'-Methylthioadenosine. S-Adenosylmethioninamine + Putrescine <=> 5'-Methylthioadenosine + Spermidine (R01920, EC 2.5.1.16). Catalysed by spermidine synthase: GT347_18125.
  5'-Methylthioadenosine <=> 5-Methylthio-D-ribose. 5'-Methylthioadenosine + H2O <=> Adenine + 5-Methylthio-D-ribose (R01401, EC 3.2.2.9). Catalysed by adenosylhomocysteine nucleosidase: GT347_03430, GT347_12290.
  5'-Methylthioadenosine <=> S-Methyl-5-thio-D-ribose 1-phosphate. 5'-Methylthioadenosine + Orthophosphate <=> Adenine + S-Methyl-5-thio-D-ribose 1-phosphate (R01402, EC 2.4.2.28). Catalysed by purine-nucleoside/S-methyl-5'-thioadenosine phosphorylase / adenosine deaminase: pgeF.
  Uroporphyrinogen III <=> Precorrin 2. 2 S-Adenosyl-L-methionine + Uroporphyrinogen III <=> 2 S-Adenosyl-L-homocysteine + Precorrin 2 (R03194, EC 2.1.1.107). Catalysed by uroporphyrin-III C-methyltransferase: cobA (GT347_26080); uroporphyrin-III C-methyltransferase: GT347_20460.
  Sirohydrochlorin <=> Cobalt-sirohydrochlorin. Sirohydrochlorin + Cobalt ion <=> Cobalt-sirohydrochlorin + 2 H+ (R05807, EC 4.99.1.3). Catalysed by sirohydrochlorin cobaltochelatase: GT347_00235.
  Cobyrinate <=> Cob(II)yrinate a,c diamide. Cobyrinate + 2 L-Glutamine + 2 ATP + 2 H2O <=> Cob(II)yrinate a,c diamide + 2 L-Glutamate + 2 ADP + 2 Orthophosphate (R05815, EC 6.3.5.11). Catalysed by cobyrinic acid a,c-diamide synthase: GT347_03030.
  Geranylgeranyl diphosphate <=> Prephytoene diphosphate. 2 Geranylgeranyl diphosphate <=> Diphosphate + Prephytoene diphosphate (R02065, EC 2.5.1.32). Catalysed by 15-cis-phytoene synthase: hpnD (GT347_23450).
  Prephytoene diphosphate <=> 15-cis-Phytoene. Prephytoene diphosphate <=> Diphosphate + 15-cis-Phytoene (R04218, EC 2.5.1.32). Catalysed by 15-cis-phytoene synthase: hpnD.
  5-Aminopentanoate <=> 5-Oxopentanoate. 5-Aminopentanoate + 2-Oxoglutarate <=> 5-Oxopentanoate + L-Glutamate (R02274, EC 2.6.1.48). Catalysed by 4-aminobutyrate aminotransferase / (S)-3-amino-2-methylpropionate transaminase / 5-aminovalerate transaminase: GT347_17255.
  5-Oxopentanoate <=> Glutarate. 5-Oxopentanoate + NAD+ + H2O <=> Glutarate + NADH + H+ (R02401, EC 1.2.1.20). Catalysed by succinate-semialdehyde dehydrogenase / glutarate-semialdehyde dehydrogenase: GT347_13080, GT347_24255.
  Glutarate <=> Glutaryl-CoA. Glutarate + Succinyl-CoA <=> Glutaryl-CoA + Succinate (R13035, EC 2.8.3.-). Catalysed by glutaryl-CoA transferase: GT347_19995, GT347_22640, GT347_25410.
  Glutaryl-CoA <=> Crotonoyl-CoA. Glutaryl-CoA + Electron-transferring flavoprotein <=> Crotonoyl-CoA + Reduced electron-transferring flavoprotein + CO2 (R02488, EC 1.3.8.6). Catalysed by glutaryl-CoA dehydrogenase: GT347_19990.
  D-Lysine <=> 6-Amino-2-oxohexanoate (R13034). Catalysed by D-lysine oxidase: GT347_18050.
  L-2-Aminoadipate <=> 2-Oxoadipate. L-2-Aminoadipate + 2-Oxoglutarate <=> 2-Oxoadipate + L-Glutamate (R01939, EC 2.6.1.39). Catalysed by 2-aminoadipate transaminase: GT347_02880, GT347_10365, GT347_10380.
  2-Oxoadipate <=> (R)-2-Hydroxyglutarate. 2-Oxoadipate + Oxygen <=> (R)-2-Hydroxyglutarate + CO2 (R13011, EC 1.13.11.93). Catalysed by 2-oxoadipate dioxygenase/decarboxylase: GT347_10145.
  Hydrogenobyrinate <=> Hydrogenobyrinate a,c diamide. Hydrogenobyrinate + 2 L-Glutamine + 2 ATP + 2 H2O <=> Hydrogenobyrinate a,c diamide + 2 Orthophosphate + 2 L-Glutamate + 2 ADP (R05224, EC 6.3.5.9). Catalysed by cobyrinic acid a,c-diamide synthase: GT347_03030.
  2-Phosphoglycolate <=> Glycolate. 2-Phosphoglycolate + H2O <=> Glycolate + Orthophosphate (R01334, EC 3.1.3.18). Catalysed by phosphoglycolate phosphatase: GT347_08625, gph (GT347_11930).
  Glycolate + Oxygen <=> Glyoxylate + Hydrogen peroxide (R00475, EC 1.1.3.15). Catalysed by glycolate dehydrogenase FAD-linked subunit: GT347_10485; glycolate dehydrogenase FAD-binding subunit: glcE (GT347_14110); glycolate dehydrogenase iron-sulfur subunit: glcF (GT347_14120).
  Glyoxylate + L-Glutamate <=> 2-Oxoglutarate + Glycine. Glycine + 2-Oxoglutarate <=> Glyoxylate + L-Glutamate (R00372, EC 2.6.1.-). Catalysed by 2-aminoadipate transaminase: GT347_02880, GT347_10365, GT347_10380.
  Glyoxylate <=> Glycine. L-Alanine + Glyoxylate <=> Pyruvate + Glycine (R00369, EC 2.6.1.-). Catalysed by 2-aminoadipate transaminase: GT347_02880, GT347_10365, GT347_10380.
  Hydroxypyruvate <=> D-Glycerate. D-Glycerate + NADP+ <=> Hydroxypyruvate + NADPH + H+ (R01392, EC 1.1.1.79, 1.1.1.81). Catalysed by glyoxylate/hydroxypyruvate reductase: GT347_04020, GT347_11300, GT347_13750, GT347_16610, GT347_24680.
  Glycine <=> Ammonia. Glycine + Tetrahydrofolate + NAD+ <=> 5,10-Methylenetetrahydrofolate + Ammonia + CO2 + NADH + H+ (R01221, EC 1.4.1.27). Catalysed by dihydrolipoyl dehydrogenase: lpdA; glycine cleavage system H protein: gcvH (GT347_10805).
  Uridine <=> alpha-D-Ribose 1-phosphate. Uridine + Orthophosphate <=> Uracil + alpha-D-Ribose 1-phosphate (R01876, EC 2.4.2.2). Catalysed by purine/pyrimidine-nucleoside phosphorylase: GT347_08475.
  D-Ribulose 1-phosphate <=> Glycerone phosphate. D-Ribulose 1-phosphate <=> Glycerone phosphate + Glycolaldehyde (R12696, EC 4.1.2.17). Catalysed by L-fuculose-phosphate aldolase: GT347_15335.
  Demethylmenaquinol <=> Menaquinol. Demethylmenaquinol + S-Adenosyl-L-methionine <=> Menaquinol + S-Adenosyl-L-homocysteine (R09736, EC 2.1.1.163). Catalysed by demethylmenaquinone methyltransferase / 2-methoxy-6-polyprenyl-1,4-benzoquinol methylase: ubiE.
  trans-Cinnamate <=> cis-3-(3-Carboxyethenyl)-3,5-cyclohexadiene-1,2-diol. trans-Cinnamate + Oxygen + NADH + H+ <=> cis-3-(3-Carboxyethenyl)-3,5-cyclohexadiene-1,2-diol + NAD+ (R06783, EC 1.14.12.19). Catalysed by 3-phenylpropionate/trans-cinnamate dioxygenase ferredoxin reductase component: GT347_17930; 3-phenylpropionate/trans-cinnamate dioxygenase ferredoxin component: GT347_17925.
  5-Carboxy-2-pentenoyl-CoA <=> (3S)-3-Hydroxyadipyl-CoA. 5-Carboxy-2-pentenoyl-CoA + H2O <=> (3S)-3-Hydroxyadipyl-CoA (R06942, EC 4.2.1.17). Catalysed by enoyl-CoA hydratase: GT347_16565.
  (3S)-3-Hydroxyadipyl-CoA <=> 3-Oxoadipyl-CoA. (3S)-3-Hydroxyadipyl-CoA + NAD+ <=> 3-Oxoadipyl-CoA + NADH + H+ (R06941, EC 1.1.1.157). Catalysed by 3-hydroxybutyryl-CoA dehydrogenase: GT347_10710, GT347_22230.
  3-Oxoadipyl-CoA <=> Succinyl-CoA. Succinyl-CoA + Acetyl-CoA <=> CoA + 3-Oxoadipyl-CoA (R00829, EC 2.3.1.16). Catalysed by acetyl-CoA acyltransferase: GT347_22325.
  Coproporphyrin III <=> Fe-coproporphyrin III. Fe-coproporphyrin III + 2 H+ <=> Coproporphyrin III + Fe2+ (R11329, EC 4.99.1.9). Catalysed by protoporphyrin/coproporphyrin ferrochelatase: GT347_00710.
  Oxaloacetate <=> L-Aspartate. L-Aspartate + 2-Oxoglutarate <=> Oxaloacetate + L-Glutamate (R00355, EC 2.6.1.1). Catalysed by aspartate aminotransferase: GT347_11390, GT347_11450, GT347_16620, GT347_16740, GT347_22090, GT347_22365.
  Pyruvate <=> L-Alanine. L-Alanine + 2-Oxoglutarate <=> Pyruvate + L-Glutamate (R00258, EC 2.6.1.2). Catalysed by alanine-synthesizing transaminase: GT347_00715, GT347_23810.
  N-Acetyl-L-citrulline <=> L-Citrulline. N-Acetyl-L-citrulline + H2O <=> Acetate + L-Citrulline (R09107, EC 3.5.1.16). Catalysed by acetylornithine deacetylase: GT347_01830, argE.
  Anthraniloyl-CoA <=> 2-Methylquinolin-4-ol. Anthraniloyl-CoA + 2 Malonyl-CoA <=> 2-Methylquinolin-4-ol + 3 CO2 + 3 CoA (R12049, EC 2.3.1.-). Catalysed by acyl carrier protein: acpP (GT347_08570).
  Indoleglycerol phosphate <=> Indole. Indoleglycerol phosphate <=> Indole + D-Glyceraldehyde 3-phosphate (R02340, EC 4.2.1.20). Catalysed by tryptophan synthase alpha chain: GT347_23690; tryptophan synthase beta chain: trpB.
  Acetate <=> Acetyl-CoA. ATP + Acetate + CoA <=> AMP + Diphosphate + Acetyl-CoA (R00235, EC 6.2.1.1). Catalysed by acetyl-CoA synthetase: acs (GT347_23570).
  D-Glucose 1-phosphate <=> UDP-glucose. UTP + D-Glucose 1-phosphate <=> Diphosphate + UDP-glucose (R00289, EC 2.7.7.9). Catalysed by UTP--glucose-1-phosphate uridylyltransferase: galU (GT347_20445).
  L-Gulonate <=> L-Gulono-1,4-lactone. L-Gulono-1,4-lactone + H2O <=> L-Gulonate (R02933, EC 3.1.1.17). Catalysed by gluconolactonase: GT347_00405, GT347_05650, GT347_08910, GT347_25570.
  5,10-Methylenetetrahydrofolate <=> 5-Methyltetrahydrofolate. 5-Methyltetrahydrofolate + NAD+ <=> 5,10-Methylenetetrahydrofolate + NADH + H+ (R07168, EC 1.5.1.54). Catalysed by methylenetetrahydrofolate reductase (NADH): metF (GT347_17445).
  D-Galactonate <=> 2-Dehydro-3-deoxy-D-galactonate. D-Galactonate <=> 2-Dehydro-3-deoxy-D-galactonate + H2O (R03033, EC 4.2.1.6). Catalysed by galactonate dehydratase: GT347_05125, GT347_06810, dgoD (GT347_13160).
  Thiamin monophosphate <=> Thiamine. Thiamin monophosphate + H2O <=> Thiamine + Orthophosphate (R02135, EC 3.1.3.100). Catalysed by ribosome biogenesis GTPase / thiamine phosphate phosphatase: rsgA (GT347_21325).
  L-Tryptophan <=> Tryptamine. L-Tryptophan <=> Tryptamine + CO2 (R00685, EC 4.1.1.105, 4.1.1.28). Catalysed by aromatic-L-amino-acid/L-tryptophan decarboxylase: GT347_02115.
  2-trans,6-trans-Farnesal <=> Farnesoic acid. 2-trans,6-trans-Farnesal + NAD+ + H2O <=> Farnesoic acid + NADH + H+ (R08146, EC 1.2.1.3). Catalysed by aldehyde dehydrogenase (NAD+): GT347_06370, GT347_17840, GT347_24990.
  N-Formyl-L-glutamate <=> L-Glutamate. N-Formyl-L-glutamate + H2O <=> Formate + L-Glutamate (R00525, EC 3.5.1.68). Catalysed by N-formylglutamate deformylase: hutG (GT347_16665).
  L-Threonine <=> 2-Oxobutanoate. L-Threonine <=> 2-Oxobutanoate + Ammonia (R00996, EC 4.3.1.19). Catalysed by threonine dehydratase: ilvA (GT347_09975), GT347_14070.
  S-Adenosyl-L-homocysteine <=> S-Ribosyl-L-homocysteine. S-Adenosyl-L-homocysteine + H2O <=> S-Ribosyl-L-homocysteine + Adenine (R00194, EC 3.2.2.9). Catalysed by adenosylhomocysteine nucleosidase: GT347_03430, GT347_12290.
  7,8-Dihydroneopterin 3'-triphosphate <=> 6-Pyruvoyltetrahydropterin. 7,8-Dihydroneopterin 3'-triphosphate <=> 6-Pyruvoyltetrahydropterin + Triphosphate (R04286, EC 4.2.3.12). Catalysed by 6-pyruvoyltetrahydropterin/6-carboxytetrahydropterin synthase: GT347_07560.
  L-Serine <=> O-Acetyl-L-serine. L-Serine + Acetyl-CoA <=> O-Acetyl-L-serine + CoA (R00586, EC 2.3.1.30). Catalysed by serine O-acetyltransferase: GT347_19510, GT347_25455, cysE (GT347_25945).
  L-Tyrosine <=> Tyramine. L-Tyrosine <=> Tyramine + CO2 (R00736, EC 4.1.1.28). Catalysed by aromatic-L-amino-acid/L-tryptophan decarboxylase: GT347_02115.
  Ammonia <=> L-Glutamine. ATP + L-Glutamate + Ammonia <=> ADP + Orthophosphate + L-Glutamine (R00253, EC 6.3.1.2). Catalysed by glutamine synthetase: GT347_06315.
  Very-long-chain acyl-CoA <=> Very-long-chain alpha-carboxyacyl-CoA. ATP + Very-long-chain acyl-CoA + HCO3- <=> ADP + Orthophosphate + Very-long-chain alpha-carboxyacyl-CoA (R13256, EC 6.4.1.-). Catalysed by acetyl-CoA/propionyl-CoA/long-chain acyl-CoA carboxylase, biotin carboxylase, biotin carboxyl carrier protein: GT347_17610.
  (2R)-3-Sulfolactate <=> 3-Sulfopyruvate. (2R)-3-Sulfolactate + NAD+ <=> 3-Sulfopyruvate + NADH + H+ (R07136, EC 1.1.1.37). Catalysed by malate dehydrogenase: GT347_23410.
  L-Arginine <=> L-Ornithine + Urea. L-Arginine + H2O <=> L-Ornithine + Urea (R00551, EC 3.5.3.1). Catalysed by arginase: rocF (GT347_10495).
  D-Mannonate <=> 2-Dehydro-3-deoxy-D-gluconate. D-Mannonate <=> 2-Dehydro-3-deoxy-D-gluconate + H2O (R05606, EC 4.2.1.8). Catalysed by mannonate dehydratase: GT347_07185.
  3-Oxopropanoate <=> Acetyl-CoA. 3-Oxopropanoate + CoA + NAD+ <=> Acetyl-CoA + CO2 + NADH + H+ (R00705, EC 1.2.1.18, 1.2.1.27). Catalysed by malonate-semialdehyde dehydrogenase (acetylating) / methylmalonate-semialdehyde dehydrogenase: mmsA (GT347_12330), mmsA (GT347_16560).
  3-Oxopropanoate <=> Acetyl-CoA. 3-Oxopropanoate + CoA + NADP+ <=> Acetyl-CoA + CO2 + NADPH + H+ (R00706, EC 1.2.1.18). Catalysed by malonate-semialdehyde dehydrogenase (acetylating) / methylmalonate-semialdehyde dehydrogenase: mmsA.
  5-Carboxymethyl-2-hydroxymuconate <=> 5-Carboxy-2-oxohept-3-enedioate (R04379, EC 5.3.3.10). Catalysed by 5-carboxymethyl-2-hydroxymuconate isomerase: GT347_22815.
  Acetoacetate <=> (R)-3-Hydroxybutanoate. (R)-3-Hydroxybutanoate + NAD+ <=> Acetoacetate + NADH + H+ (R01361, EC 1.1.1.30). Catalysed by 3-hydroxybutyrate dehydrogenase: GT347_02785, GT347_06325, GT347_17060.
  1-Dephospho-KDO2-lipid A <=> 1-PEtN-KDO2-lipid A. Phosphatidylethanolamine + 1-Dephospho-KDO2-lipid A <=> Diacylglycerol + 1-PEtN-KDO2-lipid A (R12202, EC 2.7.8.43). Catalysed by lipid A ethanolaminephosphotransferase: GT347_07665.
  L-Serine <=> Pyruvate. L-Serine <=> Pyruvate + Ammonia (R00220, EC 4.3.1.19). Catalysed by threonine dehydratase: ilvA, GT347_14070.
  3-Aminopropanal <=> beta-Alanine. 3-Aminopropanal + NAD+ + H2O <=> beta-Alanine + NADH + H+ (R00904, EC 1.2.1.3). Catalysed by aldehyde dehydrogenase (NAD+): GT347_06370, GT347_17840, GT347_24990.
  8-Amino-7-(carboxyamino)nonanoate <=> Dethiobiotin. 8-Amino-7-(carboxyamino)nonanoate + ATP <=> Dethiobiotin + ADP + Orthophosphate (R12934, EC 6.3.3.3). Catalysed by dethiobiotin synthetase: bioD.
  L-Histidine <=> Hercynine. L-Histidine + 3 S-Adenosyl-L-methionine + H+ <=> Hercynine + 3 S-Adenosyl-L-homocysteine (R01169, EC 2.1.1.44). Catalysed by L-histidine Nalpha-methyltransferase: egtD (GT347_04675).
  1D-myo-Inositol 3-phosphate <=> myo-Inositol. 1D-myo-Inositol 3-phosphate + H2O <=> myo-Inositol + Orthophosphate (R01187, EC 3.1.3.25). Catalysed by myo-inositol-1(or 4)-monophosphatase: GT347_25935.
  N4-Acetylaminobutanal <=> 4-Acetamidobutanoate. N4-Acetylaminobutanal + NAD+ + H2O <=> 4-Acetamidobutanoate + NADH + H+ (R05050, EC 1.2.1.3). Catalysed by aldehyde dehydrogenase (NAD+): GT347_06370, GT347_17840, GT347_24990.
  5-Hydroxy-L-tryptophan <=> Serotonin. 5-Hydroxy-L-tryptophan <=> Serotonin + CO2 (R02701, EC 4.1.1.28). Catalysed by aromatic-L-amino-acid/L-tryptophan decarboxylase: GT347_02115.
  3,4-Dihydroxy-L-phenylalanine <=> Dopamine. 3,4-Dihydroxy-L-phenylalanine <=> Dopamine + CO2 (R02080, EC 4.1.1.28). Catalysed by aromatic-L-amino-acid/L-tryptophan decarboxylase: GT347_02115.
  (S)-Malate <=> Pyruvate + CO2. (S)-Malate + NADP+ <=> Pyruvate + CO2 + NADPH + H+ (R00216, EC 1.1.1.40). Catalysed by malate dehydrogenase (oxaloacetate-decarboxylating)(NADP+): GT347_12880, GT347_18905.
  Dihydrolipoylprotein <=> Lipoylprotein. Dihydrolipoylprotein + NAD+ <=> Lipoylprotein + NADH + H+ (R03815, EC 1.8.1.4). Catalysed by dihydrolipoyl dehydrogenase: lpdA.
